One subsystem of Lactobacillus reuteri strain 103v (Tjmoutinho/Lactobacillus), a genome-scale metabolic model of Limosilactobacillus reuteri: 16 reactions and 11 genes.
The model file names no subsystems; reactions are grouped by the subsystem or pathway that their identifiers have in BiGG, VMH, KEGG or MetaCyc, so a group may be only a fragment of its pathway.

1. ATP:L-glutamate 5-phosphotransferase, EC 2.7.2.11
   ATP + L-Glutamate <-> ADP + L-Glutamyl 5-phosphate  (cytosol)
   Genes: 1598_._344_._peg_._921

2. L-glutamate-5-semialdehyde:NADP+ 5-oxidoreductase (phosphorylating), EC 1.2.1.41
   NADPH + H+ + L-Glutamyl 5-phosphate -> NADP + Phosphate + L-Glutamate5-semialdehyde  (cytosol)
   Genes: 1598_._344_._peg_._920

3. L-glutamate 5-semialdehyde dehydratase (spontaneous)
   L-Glutamate5-semialdehyde -> H2O + H+ + 1-Pyrroline-5-carboxylate  (cytosol)

4. L-Proline:NADP+ 5-oxidoreductase, EC 1.5.1.2
   NADP + L-Proline <-> NADPH + 2 H+ + 1-Pyrroline-5-carboxylate  (cytosol)
   Genes: 1598_._344_._peg_._82 or 1598_._344_._peg_._919

5. L-Proline:NAD+ 5-oxidoreductase, EC 1.5.1.2
   NAD + L-Proline <-> NADH + 2 H+ + 1-Pyrroline-5-carboxylate  (cytosol)
   Genes: 1598_._344_._peg_._82 or 1598_._344_._peg_._919

6. L-Ornithine:2-oxo-acid aminotransferase, EC 2.6.1.13
   L-Glutamate + L-Glutamate5-semialdehyde -> 2-Oxoglutarate + Ornithine  (cytosol)

7. L-ornithine carboxy-lyase (putrescine-forming), EC 4.1.1.17
   Ornithine + H+ -> CO2 + Putrescine  (cytosol)
   Genes: 1598_._344_._peg_._782

8. N2-Acetyl-L-ornithine amidohydrolase, EC 3.5.1.14, 3.5.1.16
   H2O + N-Acetylornithine <-> Acetate + Ornithine  (cytosol)
   Genes: 1598_._344_._peg_._1066

9. Carbamoyl-phosphate:L-ornithine carbamoyltransferase, EC 2.1.3.3
   Ornithine + Carbamoylphosphate -> Phosphate + H+ + Citrulline  (cytosol)
   Genes: 1598_._344_._peg_._1353

10. gamma-glutamyl-gamma aminobutyric acid dehydrogenase, EC 1.2.1.-
   H2O + NADP + gamma-glutamyl-gamma-butyraldehyde -> NADPH + 2 H+ + gamma-Glutamyl-GABA  (cytosol)
   Genes: 1598_._344_._peg_._788

11. L-Arginine iminohydrolase, EC 3.5.3.6
   H2O + L-Arginine -> NH3 + Citrulline  (cytosol)
   Genes: 1598_._344_._peg_._1337 or 1598_._344_._peg_._1337

12. 4-Guanidinobutanamide amidohydrolase, EC 3.5.1.4
   H2O + 4-Guanidinobutanamide -> NH3 + 4-Guanidinobutanoate  (cytosol)
   Genes: 1598_._344_._peg_._922

13. 4-Guanidinobutanoate amidinohydrolase, EC 3.5.3.7
   H2O + 4-Guanidinobutanoate <-> Urea + GABA  (cytosol)
   Genes: 1598_._344_._peg_._2028

14. 4-aminobutanal:NAD+ 1-oxidoreductase, EC 1.2.1.-, 1.2.1.19, 1.2.1.3
   H2O + NAD + 4-Aminobutanal -> NADH + 2 H+ + GABA  (cytosol)
   Genes: 1598_._344_._peg_._788

15. rxn05126, EC 1.2.1.-
   H2O + NAD + gamma-glutamyl-gamma-butyraldehyde -> NADH + 2 H+ + gamma-Glutamyl-GABA  (cytosol)
   Genes: 1598_._344_._peg_._788

16. N2-succinyl-L-arginine iminohydrolase (decarboxylating), EC 2.6.1.69, 3.5.3.23
   2 H2O + 2 H+ + N2-Succinyl-L-arginine -> CO2 + 2 NH3 + N2-Succinyl-L-ornithine  (cytosol)
   Genes: 1598_._344_._peg_._1337

Genes: 1598_._344_._peg_._921, 1598_._344_._peg_._782, 1598_._344_._peg_._788, 1598_._344_._peg_._1337, 1598_._344_._peg_._922, 1598_._344_._peg_._2028, 1598_._344_._peg_._82, 1598_._344_._peg_._919, 1598_._344_._peg_._1066, 1598_._344_._peg_._920, 1598_._344_._peg_._1353

Subsystem: Arginine and proline metabolism